# De Novo Triacylglycerol Biosynthesis TG(18:1(9Z)/18:2(9Z,12Z)/22:5(7Z,10Z,13Z,16Z,19Z)) (SMP0066412, PW067422)

Organism: Mus musculus
Category: Metabolic

## Summary
A triglyceride (TG, triacylglycerol, TAG, or triacylglyceride) is an ester derived from glycerol and three fatty acids. Triglycerides are the main constituents of body fat in humans and other animals, as well as vegetable fat. They are also present in the blood to enable the bidirectional transference of adipose fat and blood glucose from the liver, and are a major component of human skin oils (Wikipedia). De novo biosynthesis of triglycerides is also known as the phosphatidic acid pathway, and it is mainly associated with the liver and adipose tissue. All membrane-localized enzymes are coloured dark green in the image. First, dihydroxyacetone phosphate (or glycerone phosphate) from glycolysis is used by the cytosolic enzyme glycerol-3-phosphate dehydrogenase [NAD(+)] to synthesize sn-glycerol 3-phosphate. Second, the mitochondrial outer membrane enzyme glycerol-3-phosphate acyltransferase esterifies an acyl-group to the sn-1 position of sn-glycerol 3-phosphate to form 1-acyl-sn-glycerol 3-phosphate (lysophosphatidic acid or LPA). The next three steps are localized to the endoplasmic reticulum membrane. The enzyme 1-acyl-sn-glycerol-3-phosphate acyltransferase converts LPA into phosphatidic acid (1,2-diacyl-sn-glycerol 3-phosphate) by esterifying an acyl-group to the sn-2 position of the glycerol backbone. Next, magnesium-dependent phosphatidate phosphatase catalyzes the conversion of phosphatidic acid into diacylglycerol. Last, the enzyme diacylglycerol O-acyltransferase synthesizes triacylglycerol from diacylglycerol and a fatty acyl-CoA.

## Proteins
Diacylglycerol O-acyltransferase 1 (Dgat1, Q9Z2A7); Glycerol-3-phosphate acyltransferase 1, mitochondrial (Gpam, Q61586); Phosphatidate phosphatase LPIN1 (Lpin1, Q91ZP3); 1-acyl-sn-glycerol-3-phosphate acyltransferase beta (Agpat2, Q8K3K7); Glycerol-3-phosphate dehydrogenase [NAD(+)], cytoplasmic (Gpd1, P13707)

## Metabolites
Clupanodonoyl-CoA; Coenzyme A; DG(18:1(9Z)/18:2(9Z,12Z)/0:0); Dihydroxyacetone phosphate; Glycerol 3-phosphate; Hydrogen Ion; LPA(18:1(9Z)/0:0); Linoleoyl-CoA; NAD; NADH; Oleoyl-CoA; PA(18:1(9Z)/18:2(9Z,12Z)); Phosphate; TG(18:1(9Z)/18:2(9Z,12Z)/22:5(7Z,10Z,13Z,16Z,19Z)); Water

## Steps
1. NADH + Dihydroxyacetone phosphate + Hydrogen Ion => NAD + Glycerol 3-phosphate; catalysed by Glycerol-3-phosphate dehydrogenase [NAD(+)], cytoplasmic (Gpd1)
2. Oleoyl-CoA + Glycerol 3-phosphate => Coenzyme A + LPA(18:1(9Z)/0:0); catalysed by Glycerol-3-phosphate acyltransferase 1, mitochondrial (Gpam)
3. Transport: LPA(18:1(9Z)/0:0) [Mitochondrial Outer Membrane] => LPA(18:1(9Z)/0:0) [Endoplasmic Reticulum Membrane]
4. Linoleoyl-CoA + LPA(18:1(9Z)/0:0) => Coenzyme A + PA(18:1(9Z)/18:2(9Z,12Z)); catalysed by 1-acyl-sn-glycerol-3-phosphate acyltransferase beta (Agpat2)
5. Water + PA(18:1(9Z)/18:2(9Z,12Z)) => DG(18:1(9Z)/18:2(9Z,12Z)/0:0) + Phosphate; catalysed by Phosphatidate phosphatase LPIN1 (Lpin1)
6. Clupanodonoyl-CoA + DG(18:1(9Z)/18:2(9Z,12Z)/0:0) => Coenzyme A + TG(18:1(9Z)/18:2(9Z,12Z)/22:5(7Z,10Z,13Z,16Z,19Z)); catalysed by Diacylglycerol O-acyltransferase 1 (Dgat1)

## Linked pathways
Glycolysis via Dihydroxyacetone phosphate